blankName (saracardoso/Metabolic_Models): Arginine and proline metabolism
Organism: Homo sapiens
65 reactions and 53 genes.

reaction | equation | compartment | EC | gene rule | PMID
MAR03809 | citrulline + H+ + Pi -> carbamoyl-phosphate + ornithine | mitochondria | 2.1.3.3 | OTC | 12788037, 893420 Closed in the default model.
MAR03807 | AKG + ornithine <-> glutamate + L-glutamate 5-semialdehyde | mitochondria | 2.6.1.13 | OAT | 11465067, 3816496, 6819292
MAR03806 | glutamate + 2 H+ + NADH -> H2O + L-glutamate 5-semialdehyde + NAD+ | mitochondria | 1.5.1.12 | ALDH4A1 | 1286669, 2211729 Closed in the default model.
MAR03895 | ATP + glutamate -> ADP + glutamyl-5-phosphate | mitochondria | 2.7.2.11 | ALDH18A1 | 10736367, 8761662
MAR03897 | glutamyl-5-phosphate + H+ + NADPH -> L-glutamate 5-semialdehyde + NADP+ + Pi | mitochondria | 1.2.1.41 | ALDH18A1 | 10736367, 8761662
MAR08416 | acetyl-CoA + glutamate -> CoA + H+ + N-acetyl-L-glutamate | mitochondria | - | NAGS | - Closed in the default model.
MAR03816 | arginine + H2O -> ornithine + urea | cytosol | 3.5.3.1 | ARG2 or ARG1 | 12055339, 3583682, 743206, 9144563 Closed in the default model.
MAR04212 | H+ + ornithine -> CO2 + putrescine | cytosol | 4.1.1.17 | ODC1 | 10623504, 15670771, 6853503, 8608396
MAR04075 | putrescine + S-adenosylmethioninamine -> 5-methylthioadenosine + H+ + spermidine | cytosol | 2.5.1.16 | SRM | 2730590, 3109311 Closed in the default model.
MAR05384 | 5-methylthioadenosine + Pi -> adenine + methylthioribose-1p | cytosol | 2.4.2.28 | MTAP | 1903946, 415762, 5378381, 7732755
MAR04077 | S-adenosylmethioninamine + spermidine -> 5-methylthioadenosine + H+ + spermine | cytosol | 2.5.1.16, 2.5.1.22 | SMS or SRM | 2730590, 3109311
MAR06938 | CoA + H+ + N1-acetylspermidine <-> acetyl-CoA + spermidine | cytosol | 2.3.1.57 | SAT1 or SAT2 | 10978316
MAR06940 | CoA + H+ + N8-acetylspermidine <-> acetyl-CoA + spermidine | cytosol | - | - | -
MAR08603 | acetyl-CoA + putrescine -> CoA + H+ + N-acetylputrescine | cytosol | 2.3.1.57 | SAT1 or SAT2 | -
MAR08604 | H2O + N-acetylputrescine + O2 -> H+ + H2O2 + N4-acetylaminobutanal + NH3 | cytosol | 1.4.3.4 | AOC1 or MAOB or AOC3 or AOC2 or MAOA | -
MAR08605 | H2O + N4-acetylaminobutanal + NAD+ -> 4-acetamidobutanoate + 2 H+ + NADH | cytosol | 1.2.1.3 | ALDH3A2 or ALDH2 or ALDH1B1 or ALDH9A1 or ALDH7A1 | -
MAR06965 | dehydrospermidine + H+ + NADH <-> NAD+ + spermidine | cytosol | 2.5.1.46 | DHPS | 9188485, 9188485, 9188485, 9188485
MAR08606 | H2O + O2 + putrescine -> 4-aminobutanal + H+ + H2O2 + NH3 | cytosol | 1.4.3.22 | AOC1 or AOC2 | - Closed in the default model.
MAR08425 | H2O + N-acetylornithine <-> acetate + ornithine | cytosol | 3.5.1.14 | ABHD14A-ACY1 or ACY1 | -
MAR03832 | arginine + H2O -> citrulline + H+ + NH3 | cytosol | 3.5.3.6 | - | - Closed in the default model.
MAR03956 | CO2 + H2O -> H+ + HCO3- | mitochondria | 4.2.1.1 | CA5B or CA5A | -
MAR04073 | H+ + SAM -> CO2 + S-adenosylmethioninamine | cytosol | 4.1.1.50 | AMD1 | 1764068
MAR04190 | arginine + H+ + NADPH + O2 -> H2O + N-(omega)-hydroxyarginine + NADP+ | cytosol | 1.14.13.39 | NOS2 or NOS1 or NOS3 | 11125020, 7515853 Closed in the default model.
MAR03993 | 2 N-(omega)-hydroxyarginine + NADPH + 2 O2 -> 2 citrulline + H+ + 2 H2O + NADP+ + 2 NO | cytosol | 1.14.13.39 | NOS2 or NOS1 or NOS3 | - Closed in the default model.
MAR04191 | arginine + H+ -> agmatine + CO2 | mitochondria | 4.1.1.19 | AZIN2 | 10800966, 14738999 Closed in the default model.
MAR04424 | agmatine + H2O -> putrescine + urea | mitochondria | 3.5.3.11 | AGMAT | 11804860, 14648699
MAR04422 | H+ + ornithine -> CO2 + putrescine | extracellular | 4.1.1.17 | ODC1 | 10623504, 15670771, 6853503, 8608396
MAR04423 | H2O + O2 + putrescine -> 4-aminobutanal + H+ + H2O2 + NH3 | extracellular | 1.4.3.10, 1.4.3.6 | AOC1 or AOC3 or AOC2 | 12072962, 15795708, 17006978, 6403048 Closed in the default model.
MAR04583 | creatine + H+ + SAH <-> guanidinoacetate + SAM | cytosol | 2.1.1.2 | GAMT | 11165387, 12969151, 13192118, 15465786, 8547310
MAR06932 | H2O + O2 + spermine -> H+ + H2O2 + NH3 + spermine monoaldehyde | extracellular | 1.4.3.6, 1.4.3.21, 1.4.3.22 | AOC1 or AOC3 or AOC2 | 7040832, 10047787 Closed in the default model.
MAR06935 | H2O + O2 + spermine monoaldehyde -> H+ + H2O2 + NH3 + spermine dialdehyde | extracellular | 1.4.3.6, 1.4.3.21, 1.4.3.22 | AOC1 or AOC3 or AOC2 | 10047787, 7040832 Closed in the default model.
MAR06942 | H2O + O2 + spermidine -> H+ + H2O2 + NH3 + spermidine monoaldehyde 1 | extracellular | 1.4.3.6, 1.4.3.21, 1.4.3.22 | AOC1 or AOC3 or AOC2 | 10047787, 7040832 Closed in the default model.
MAR06948 | H2O + O2 + spermidine monoaldehyde 1 -> H+ + H2O2 + NH3 + spermidine dialdehyde | extracellular | 1.4.3.6, 1.4.3.21, 1.4.3.22 | AOC1 or AOC3 or AOC2 | 7040832, 10047787 Closed in the default model.
MAR06945 | H2O + O2 + spermidine -> H+ + H2O2 + NH3 + spermidine monoaldehyde 2 | extracellular | 1.4.3.6, 1.4.3.21, 1.4.3.22 | AOC1 or AOC3 or AOC2 | 7040832, 10047787 Closed in the default model.
MAR06951 | H2O + O2 + spermidine monoaldehyde 2 -> H+ + H2O2 + NH3 + spermidine dialdehyde | extracellular | 1.4.3.6, 1.4.3.21, 1.4.3.22 | AOC1 or AOC3 or AOC2 | 10047787, 7040832 Closed in the default model.
MAR06966 | 1,3-diaminopropane + 1-pyrroline <-> dehydrospermidine | cytosol | 2.5.1.46 | DHPS | 9188485, 9188485, 9188485, 9188485
MAR08426 | arginine + H2O -> ornithine + urea | mitochondria | 3.5.3.1 | ARG2 or ARG1 | - Closed in the default model.
MAR08427 | ADP + creatine-phosphate + H+ -> ATP + creatine | mitochondria | 2.7.3.2 | CKM or CKMT2 or CKB or CKMT1A or CKMT1B | - Closed in the default model.
MAR08431 | creatine-phosphate -> creatinine + Pi | cytosol | - | - | -
MAR08432 | FAD + sarcosine + THF -> 5,10-methylene-THF + FADH2 + glycine | mitochondria | 1.5.8.3 | SARDH | -
2, 3-Diketo-5-Methylthio-1-Phosphopentane Degradation Reaction | 2,3-diketo-5-methylthiopentyl-1-phosphate + H2O + O2 -> 4-methylthio-2-oxobutanoic acid + formate + 2 H+ + Pi | cytosol | - | - | 2543672 Closed in the default model.
MAR08607 | 4-methylthio-2-oxobutanoic acid + glutamine + 2 H+ -> glutamate + methionine | cytosol | - | - | -
L-Arginine, NADPH:Oxygen Oxidoreductase (Nitric-Oxide-Forming) | arginine + 2 NADPH + 2 O2 -> citrulline + 2 H2O + 2 NADP+ + NO | cytosol | 1.14.13.39 | NOS2 or NOS1 or NOS3 | 11125020, 7515853
MAR03819 | 1-pyrroline-5-carboxylate + H+ + H2O -> L-glutamate 5-semialdehyde | cytosol | 1.5.1.12 | ALDH4A1 | - Closed in the default model.
MAR03820 | 1-pyrroline-5-carboxylate + H+ + H2O -> L-glutamate 5-semialdehyde | mitochondria | 1.5.1.12 | ALDH4A1 | 1286669, 2211729, 8621661 Closed in the default model.
MAR03833 | 1-pyrroline-5-carboxylate + 2 H+ + NADPH -> NADP+ + proline | cytosol | 1.5.1.2 | PYCR3 or PYCR2 or PYCR1 or LEFTY1 | 12514185, 2722838, 3768405, 6250440
MAR04776 | AKG + O2 + proline -> CO2 + succinate + trans-4-hydroxy-L-proline | cytosol | 1.14.11.2 | P4HA2 or P4HA1 or P4HA3 | - Closed in the default model.
MAR04778 | NAD+ + trans-4-hydroxy-L-proline -> 2 H+ + L-1-pyrroline-3-hydroxy-5-carboxylate + NADH | cytosol | 1.5.1.2 | PYCR3 or PYCR2 or PYCR1 or LEFTY1 | 12514185, 3768405, 6250440, 675382
MAR04780 | NADP+ + trans-4-hydroxy-L-proline -> 2 H+ + L-1-pyrroline-3-hydroxy-5-carboxylate + NADPH | cytosol | 1.5.1.2 | PYCR3 or PYCR2 or PYCR1 or LEFTY1 | 12514185, 3768405, 6250440, 675382
MAR08610 | FAD + proline -> 1-pyrroline-5-carboxylate + FADH2 + H+ | cytosol | 1.5.99.8 | PRODH2 | -
MAR03835 | 1-pyrroline-5-carboxylate + 2 H+ + NADH -> NAD+ + proline | cytosol | 1.5.1.2 | PYCR3 or PYCR2 or PYCR1 or LEFTY1 | 12376638, 12514185, 16730026, 3768405, 6250440, 9003320
MAR03837 | 1-pyrroline-5-carboxylate + 2 H+ + NADH -> NAD+ + proline | mitochondria | 1.5.1.2 | PYCR3 or PYCR2 or PYCR1 or LEFTY1 | -
MAR03838 | 1-pyrroline-5-carboxylate + H+ + ubiquinol <-> proline + ubiquinone | mitochondria | 1.5.99.8 | PRODH or PRODH2 | 18506409
MAR04777 | AKG + O2 + proline -> CO2 + succinate + trans-4-hydroxy-L-proline | mitochondria | 1.14.11.2 | P4HA2 or P4HA1 or P4HA3 | - Closed in the default model.
MAR04779 | NAD+ + trans-4-hydroxy-L-proline -> 2 H+ + L-1-pyrroline-3-hydroxy-5-carboxylate + NADH | mitochondria | 1.5.1.2 | PYCR3 or PYCR2 or PYCR1 or LEFTY1 | 12514185, 3768405, 6250440, 675382
MAR04784 | 2 H2O + L-1-pyrroline-3-hydroxy-5-carboxylate + NAD+ -> H+ + L-erythro-4-hydroxyglutamate + NADH | mitochondria | 1.5.1.12 | ALDH4A1 | 1286669, 15535970, 2211729 Closed in the default model.
MAR04786 | AKG + L-erythro-4-hydroxyglutamate -> 4-hydroxy-2-oxoglutarate + glutamate | mitochondria | 2.6.1.1, 2.6.1.23 | GOT1 or GOT2 | -
MAR04787 | 4-hydroxy-2-oxoglutarate -> glyoxalate + pyruvate | mitochondria | 4.1.3.16 | HOGA1 | -
MAR08097 | 2 H+ + L-erythro-4-hydroxyglutamate + NADH -> H2O + L-4-hydroxyglutamate semialdehyde + NAD+ | mitochondria | 1.5.1.12 | ALDH4A1 | - Closed in the default model.
MAR08098 | L-erythro-4-hydroxyglutamate + OAA -> 4-hydroxy-2-oxoglutarate + aspartate | mitochondria | 2.6.1.21 | GOT2 | -
MAR04785 | 2 H2O + L-1-pyrroline-3-hydroxy-5-carboxylate + NADP+ -> H+ + L-erythro-4-hydroxyglutamate + NADPH | mitochondria | 1.5.1.12 | ALDH4A1 | 1286669, 2211729
MAR08096 | H+ + H2O + L-1-pyrroline-3-hydroxy-5-carboxylate -> L-4-hydroxyglutamate semialdehyde | mitochondria | 1.5.1.12 | ALDH4A1 | - Closed in the default model.
MAR04781 | NADP+ + trans-4-hydroxy-L-proline -> 2 H+ + L-1-pyrroline-3-hydroxy-5-carboxylate + NADPH | mitochondria | 1.5.1.2 | PYCR3 or PYCR2 or PYCR1 or LEFTY1 | 12514185, 3768405, 6250440, 675382
MAR08611 | FAD + proline -> 1-pyrroline-5-carboxylate + FADH2 + H+ | mitochondria | 1.5.99.8 | PRODH or PRODH2 | - Closed in the default model.
MAR08609 | 1-pyrroline-5-carboxylate + 2 H+ + NADPH -> NADP+ + proline | mitochondria | 1.5.1.2 | PYCR3 or PYCR2 or PYCR1 or LEFTY1 | -